superpathway of chorismate metabolism in Firmicutes bacterium CAG:582
Subsystem of 1262997.0 (lanl/friendlyNets), a genome-scale metabolic model of Firmicutes bacterium CAG:582. It holds 3 reactions.
The model file names no subsystems; reactions are grouped by the subsystem or pathway that their identifiers have in BiGG, VMH, KEGG or MetaCyc, so a group may be only a fragment of its pathway.

- 1-4-Dihydroxy-2-naphthoate + Farnesylfarnesylgeraniol => 2-Demethylmenaquinol 8 + CO2 + PPi in the cytosol. 1,4-dihydroxy-2-naphthoate octaprenyltransferase (EC 2.5.1.74), no gene assigned.
- S-Adenosyl-L-methionine + 2-Demethylmenaquinol 8 => S-Adenosyl-homocysteine + H+ + Menaquinol 8 in the cytosol. S-adenosylmethione:2-demthylmenaquinole methyltransferase (menaquinone 8) (EC 2.1.1.163), no gene assigned.
- S-Adenosyl-L-methionine + 2-Octaprenyl-3-methyl-5-hydroxy-6-methoxy-1,4-benzoquinone => S-Adenosyl-homocysteine + H+ + Ubiquinol-8 in the cytosol. 5-demethylubiquinone-8 methyltransferase (EC 2.1.1.64), no gene assigned.